A KEGG organism pathway
Organism: Rhodococcus sp. W8901 (Prokaryotes > Bacteria > Actinomycetota > Rhodococcus)
Projected from a reference pathway through KEGG orthologs, so not all of it need apply to this organism.
Only part of this genome's gene assignments is listed here.

Reaction sequence 1:
Step 1: Pyruvate + Thiamin diphosphate => 2-(alpha-Hydroxyethyl)thiamine diphosphate. Pyruvate + Thiamin diphosphate <=> 2-(alpha-Hydroxyethyl)thiamine diphosphate + CO2 (R00014, EC 1.2.4.1). Catalysed by pyruvate dehydrogenase E1 component: aceE (HUN07_16755).
Step 2: 2-(alpha-Hydroxyethyl)thiamine diphosphate + Enzyme N6-(lipoyl)lysine <=> [Dihydrolipoyllysine-residue acetyltransferase] S-acetyldihydrolipoyllysine + Thiamin diphosphate (R03270, EC 1.2.4.1). Catalysed by pyruvate dehydrogenase E1 component: aceE.
Step 3: [Dihydrolipoyllysine-residue acetyltransferase] S-acetyldihydrolipoyllysine <=> Acetyl-CoA + Enzyme N6-(dihydrolipoyl)lysine. Acetyl-CoA + Enzyme N6-(dihydrolipoyl)lysine <=> CoA + [Dihydrolipoyllysine-residue acetyltransferase] S-acetyldihydrolipoyllysine (R02569, EC 2.3.1.12). Catalysed by pyruvate dehydrogenase E2 component (dihydrolipoyllysine-residue acetyltransferase): sucB (HUN07_16465).
* Alternative to steps 1-3: Pyruvate => Acetyl-CoA. Pyruvate + CoA + NAD+ <=> Acetyl-CoA + CO2 + NADH + H+ (R00209, EC 1.2.1.104). Catalysed by pyruvate dehydrogenase E1 component: aceE; dihydrolipoyl dehydrogenase: lpdA (HUN07_21965); pyruvate dehydrogenase E2 component (dihydrolipoyllysine-residue acetyltransferase): sucB.
Step 4: Enzyme N6-(dihydrolipoyl)lysine <=> Enzyme N6-(lipoyl)lysine. Enzyme N6-(dihydrolipoyl)lysine + NAD+ <=> Enzyme N6-(lipoyl)lysine + NADH + H+ (R07618, EC 1.8.1.4). Catalysed by dihydrolipoyl dehydrogenase: lpdA.

Reaction sequence 2 (genes listed for only part of it):
Step 1: Oxaloacetate + Acetyl-CoA <=> Citrate. Reaction R00351.
Step 2: Citrate <=> Isocitrate. Reaction R01325 then R01900 or R01324.
Step 3: Isocitrate => 2-Oxoglutarate. Isocitrate + NADP+ <=> Oxalosuccinate + NADPH + H+ (R01899, EC 1.1.1.42). Catalysed by isocitrate dehydrogenase: HUN07_19755. Then: Oxalosuccinate <=> 2-Oxoglutarate + CO2 (R00268, EC 1.1.1.42). Catalysed by isocitrate dehydrogenase: HUN07_19755. Alternatively: Isocitrate + NADP+ <=> 2-Oxoglutarate + CO2 + NADPH + H+ (R00267, EC 1.1.1.42). Catalysed by isocitrate dehydrogenase: HUN07_19755.

Further reactions:
* Succinyl-CoA <=> Succinate. ATP + Succinate + CoA <=> ADP + Orthophosphate + Succinyl-CoA (R00405, EC 6.2.1.5). Catalysed by succinyl-CoA synthetase alpha subunit: sucD (HUN07_07025); succinyl-CoA synthetase beta subunit: sucC (HUN07_07020).
* Succinate <=> Fumarate. Quinone + Succinate <=> Hydroquinone + Fumarate (R02164, EC 1.3.5.1). Catalysed by succinate dehydrogenase cytochrome b subunit: sdhC (HUN07_19700); succinate dehydrogenase membrane anchor subunit: HUN07_19705.

The pathway described above: Citrate cycle (TCA cycle) - Rhodococcus sp. W8901
KEGG pathway rhwq00020
Class: Metabolism > Carbohydrate metabolism

The citrate cycle (TCA cycle, Krebs cycle) is an important aerobic pathway for the final steps of the oxidation of carbohydrates and fatty acids. The cycle starts with acetyl-CoA, the activated form of acetate, derived from glycolysis and pyruvate oxidation for carbohydrates and from beta oxidation of fatty acids. The two-carbon acetyl group in acetyl-CoA is transferred to the four-carbon compound of oxaloacetate to form the six-carbon compound of citrate. In a series of reactions two carbons in citrate are oxidized to CO2 and the reaction pathway supplies NADH for use in the oxidative phosphorylation and other metabolic processes. The pathway also supplies important precursor metabolites including 2-oxoglutarate. At the end of the cycle the remaining four-carbon part is transformed back to oxaloacetate. According to the genome sequence data, many organisms seem to lack genes for the full cycle, but contain genes for specific segments.

Modules complete in this genome:
* Citrate cycle, first carbon oxidation, oxaloacetate => 2-oxoglutarate (M00010)
* Citrate cycle, second carbon oxidation, 2-oxoglutarate => oxaloacetate (M00011)
* Gluconeogenesis, oxaloacetate => fructose-6P (M00003)
* Pyruvate oxidation, pyruvate => acetyl-CoA (M00307)
